One subsystem of AGORA2 Enterococcus faecalis SF24396, a genome-scale metabolic model of Enterococcus faecalis SF24396, version 2.01: 12 reactions and 18 genes.

- S-Adenosyl-L-homocysteine + Water ⇌ Adenine + S-Ribosyl-L-homocysteine in the cytosol. S-adenosylhomocysteine nucleosidase reversible (EC 3.2.2.9), encoded by UMO_RS14515 and UMO_RS14515.
- S-Ribosyl-L-homocysteine → 4,5-dihydroxy-2,3-pentanedione + L-homocysteine in the cytosol. S-ribosylhomocysteine cleavage enzyme (EC 4.4.1.21), encoded by UMO_RS08610.
- L-homocysteine + L-serine → L-cystathionine + Water in the cytosol. Cystathionine Beta-Synthase (EC 4.2.1.22), encoded by 1158665.3.1394_5.peg or 1158665.3.304_8.peg.
- L-cystathionine + Water → 2-Oxobutanoate + L-cysteine + Ammonium in the cytosol. Cystathionine G-Lyase (EC 4.4.1.1), encoded by UMO_RS04840.
- L-cysteine + Water → Hydrogen sulfide + Ammonium + Pyruvate in the cytosol. Cysteine Desulfhydrase (EC 4.4.1.1), encoded by UMO_RS04840 or (UMO_RS15235 or UMO_RS16885).
- O-Acetyl-L-serine + Hydrogen sulfide → Acetate + L-cysteine + proton in the cytosol. cysteine synthase (EC 2.5.1.47), encoded by 1158665.3.1394_5.peg or 1158665.3.304_8.peg.
- O-Acetyl-L-serine + Reduced thioredoxin + thiosulfate(2-) ⇌ Acetate + L-cysteine + proton + Sulfite + Oxidized thioredoxin in the cytosol. cysteine synthase (Thiosulfate) (EC 2.5.1.47), encoded by UMO_RS10300.
- L-Methionine Sulfoxide + Reduced thioredoxin ⇌ Water + L-methionine + Oxidized thioredoxin in the cytosol. L-methionine-S-oxide reductase, reversible (EC 1.8.4.13, 1.8.4.14), encoded by UMO_RS10775.
- ATP + Water + L-methionine → S-Adenosyl-L-methionine + hydrogenphosphate + Diphosphate in the cytosol. Methionine Adenosyltransferase (EC 2.5.1.6), encoded by UMO_RS06670.
- L-cystathionine + Water → L-homocysteine + Ammonium + Pyruvate in the cytosol. cystathionine b-lyase (EC 4.4.1.8), encoded by 1158665.3.2367_18.peg or 1158665.3.2698_18.peg.
- Acetyl-CoA + L-serine → O-Acetyl-L-serine + Coenzyme A in the cytosol. Serine acetyltransferase (EC 2.3.1.30), encoded by 1158665.3.1016_3.peg or 1158665.3.103_1.peg.
- L-serine → Ammonium + Pyruvate in the cytosol. L-Serine Ammonia-Lyase Ec:4.3.1.17, encoded by (UMO_RS14635 or UMO_RS03950) and (UMO_RS14640 or UMO_RS03955).

Genes: UMO_RS14515, UMO_RS04840, UMO_RS15235, UMO_RS16885, 1158665.3.1394_5.peg, 1158665.3.304_8.peg, UMO_RS10300, 1158665.3.2367_18.peg, 1158665.3.2698_18.peg, UMO_RS06670, UMO_RS10775, UMO_RS08610, 1158665.3.1016_3.peg, 1158665.3.103_1.peg, UMO_RS14635, UMO_RS03950, UMO_RS14640, UMO_RS03955

Subsystem: Methionine and cysteine metabolism